One subsystem of EMBL GEMs Sneathia amnii SN35, a genome-scale metabolic model of Sneathia amnii SN35: 69 reactions and 52 genes.
The model file names no subsystems; reactions are grouped by the subsystem or pathway that their identifiers have in BiGG, VMH, KEGG or MetaCyc, so a group may be only a fragment of its pathway.

reaction | equation | compartment | EC | gene rule | PMID
2  hydroxymethyl phenol transport inout via proton symport | H+ [extracellular space] + 2 Hydroxymethyl phenol [extracellular space] <=> H+ [cytosol] + 2 Hydroxymethyl phenol [cytosol] | several | - | - | -
2 Phosphoglycolate transport inout via proton symport | H+ [extracellular space] + 2-Phosphoglycolate [extracellular space] <=> 2-Phosphoglycolate [cytosol] + H+ [cytosol] | several | - | - | -
3  AMP transport inout via proton symport | 3'-AMP [extracellular space] + H+ [extracellular space] <=> H+ [cytosol] + 3'-AMP [cytosol] | several | - | - | -
3  CMP transport in via proton symport | 3'-cmp [extracellular space] + H+ [extracellular space] <=> H+ [cytosol] + 3'-cmp [cytosol] | several | - | - | -
Guanosine 3  phsophate transport inout via proton symport | 3'-GMP [extracellular space] + H+ [extracellular space] <=> H+ [cytosol] + 3'-GMP [cytosol] | several | - | - | -
3  UMP transport in via proton symport | 3'-UMP [extracellular space] + H+ [extracellular space] <=> H+ [cytosol] + 3'-UMP [cytosol] | several | - | - | -
N-Acetyl-D-glucosamine transport via PEP:Pyr PTS | Phosphoenolpyruvate [cytosol] + N-Acetyl-D-glucosamine [extracellular space] => N-Acetyl-D-glucosamine 6-phosphate [cytosol] + Pyruvate [cytosol] | several | - | VC03_RS02560 or (ptsP and VC03_RS04340 and VC03_RS04425) | -
L-alanine transport via ABC system | ATP [cytosol] + H2O [cytosol] + L-Alanine [extracellular space] => ADP [cytosol] + L-Alanine [cytosol] + H+ [cytosol] + Phosphate [cytosol] | several | - | VC03_RS01975 and VC03_RS01980 and VC03_RS01985 and VC03_RS01990 and VC03_RS01995 | -
L-arabinose transport via proton symport | L-Arabinose [extracellular space] + H+ [extracellular space] <=> L-Arabinose [cytosol] + H+ [cytosol] | several | - | VC03_RS04730 | -
Calcium efflux  via ABC system | ATP [cytosol] + Calcium [cytosol] + H2O [cytosol] => ADP [cytosol] + H+ [cytosol] + Phosphate [cytosol] + Calcium [extracellular space] | several | 3.6.3, 3.6.3.8 | VC03_RS02650 | -
Cadmium transport out via ABC system | ATP [cytosol] + Cadmium [cytosol] + H2O [cytosol] => ADP [cytosol] + H+ [cytosol] + Phosphate [cytosol] + Cadmium [extracellular space] | several | 3.6.3.46 | VC03_RS06625 | -
Cellobiose transport via PEP:Pyr PTS | Phosphoenolpyruvate [cytosol] + Cellobiose [extracellular space] => Pyruvate [periplasm] + 6pgg c [cytosol] | several | - | VC03_RS00455 | -
COAt | CoA [extracellular space] <=> CoA [cytosol] | several | - | - | -
Cobalt (Co+2) transport via diffusion (extracellular to cytoplasm) | Co2+ [cytosol] <=> Co2+ [extracellular space] | several | - | - | -
Chromate transport out via proton antiport | H+ [extracellular space] + Chromate [cytosol] => H+ [cytosol] + Chromate [extracellular space] | several | - | VC03_RS01375 | -
Copper export via ATPase | ATP [cytosol] + Cu2+ [cytosol] + H2O [cytosol] => ADP [cytosol] + H+ [cytosol] + Phosphate [cytosol] + Cu2+ [extracellular space] | several | 3.6.3.4 | VC03_RS04630 | -
L cystine transport via ABC system | ATP [cytosol] + H2O [cytosol] + L-Cystathionine [extracellular space] => ADP [cytosol] + L-Cystathionine [cytosol] + H+ [cytosol] + Phosphate [cytosol] | several | - | - | -
D-alanine transport via proton symport | D-Alanine [extracellular space] + H+ [extracellular space] <=> D-Alanine [cytosol] + H+ [cytosol] | several | - | VC03_RS03980 | -
Dodecanoate transport via proton symport | Dodecanoate (n-C12:0) [periplasm] + H+ [periplasm] => Dodecanoate (n-C12:0) [cytosol] + H+ [cytosol] | several | - | - | -
Dipeptide transport via ABC system  cgly | ATP [cytosol] + H2O [cytosol] + Cys-Gly [extracellular space] => ADP [cytosol] + Cys-Gly [cytosol] + H+ [cytosol] + Phosphate [cytosol] | several | - | VC03_RS05615 and VC03_RS05620 and VC03_RS05625 and VC03_RS05640 | -
Iron (II) transport via ABC system | ATP [cytosol] + H2O [cytosol] + Fe2+ [extracellular space] => ADP [cytosol] + Fe2+ [cytosol] + H+ [cytosol] + Phosphate [cytosol] | several | - | obgE or (VC03_RS00145 and VC03_RS04535) | -
Iron (III) transport via ABC system | ATP [cytosol] + H2O [cytosol] + Fe3+ [extracellular space] => ADP [cytosol] + Fe3+ [cytosol] + H+ [cytosol] + Phosphate [cytosol] | several | 3.6.3.30 | VC03_RS00145 and VC03_RS04535 | -
Folate transport via proton simport | H+ [extracellular space] + Folate [extracellular space] <=> H+ [cytosol] + Folate [cytosol] | several | - | - | -
Formate transport in via proton symport | Formate [extracellular space] + H+ [extracellular space] => Formate [cytosol] + H+ [cytosol] | several | - | VC03_RS00970 | -
D-fructose transport via PEP:Pyr PTS | Phosphoenolpyruvate [cytosol] + D-Fructose [extracellular space] => D-Fructose 1-phosphate [cytosol] + Pyruvate [cytosol] | several | - | VC03_RS01640 or (VC03_RS04855 and VC03_RS04860) or (ptsP and VC03_RS01640 and VC03_RS04425) | -
FUMt3 | Fumarate [cytosol] + H+ [extracellular space] => H+ [cytosol] + Fumarate [extracellular space] | several | - | - | -
D-glucosamine transport via PEP:Pyr PTS | Phosphoenolpyruvate [cytosol] + D-Glucosamine [extracellular space] => D-Glucosamine 6-phosphate [cytosol] + Pyruvate [cytosol] | several | - | ptsP and VC03_RS04425 and VC03_RS06440 and VC03_RS06445 and VC03_RS06450 | -
D-glucose transport via PEP:Pyr PTS | Phosphoenolpyruvate [cytosol] + D-Glucose [extracellular space] => D-Glucose 6-phosphate [cytosol] + Pyruvate [cytosol] | several | - | ptsP and VC03_RS04425 and VC03_RS06440 and VC03_RS06445 and VC03_RS06450 | -
L-glutamate transport via ABC system | ATP [cytosol] + H2O [cytosol] + L-Glutamate [extracellular space] => ADP [cytosol] + L-Glutamate [cytosol] + H+ [cytosol] + Phosphate [cytosol] | several | 3.6.3.21 | VC03_RS01325 and VC03_RS01330 | -
L glutamate transport via proton symport  reversible | L-Glutamate [extracellular space] + H+ [extracellular space] <=> L-Glutamate [cytosol] + H+ [cytosol] | several | - | gltS | -
Na+/glutamate symport | L-Glutamate [extracellular space] + Sodium [extracellular space] => L-Glutamate [cytosol] + Sodium [cytosol] | several | - | gltS | -
Glycine betaine transport via proton symport, reversible | Glycine betaine [extracellular space] + H+ [extracellular space] <=> Glycine betaine [cytosol] + H+ [cytosol] | several | - | - | -
Hexadecanoate transport via proton symport | H+ [periplasm] + Hexadecanoate (n-C16:0) [periplasm] => H+ [cytosol] + Hexadecanoate (n-C16:0) [cytosol] | several | - | - | -
L-histidine transport via ABC system | ATP [cytosol] + H2O [cytosol] + L-Histidine [extracellular space] => ADP [cytosol] + H+ [cytosol] + L-Histidine [cytosol] + Phosphate [cytosol] | several | 3.6.3.21 | - | -
Hydroquinone transport inout via proton symport | H+ [extracellular space] + Hydroquinone [extracellular space] <=> H+ [cytosol] + Hydroquinone [cytosol] | several | - | - | -
L-isoleucine transport via ABC system | ATP [cytosol] + H2O [cytosol] + L-Isoleucine [extracellular space] => ADP [cytosol] + H+ [cytosol] + L-Isoleucine [cytosol] + Phosphate [cytosol] | several | - | VC03_RS01975 and VC03_RS01980 and VC03_RS01985 and VC03_RS01990 and VC03_RS01995 | -
L isoleucine reversible transport via proton symport | H+ [extracellular space] + L-Isoleucine [extracellular space] <=> H+ [cytosol] + L-Isoleucine [cytosol] | several | - | brnQ | -
Lactose transport via PEP:Pyr PTS | Phosphoenolpyruvate [cytosol] + Lactose [extracellular space] => Pyruvate [cytosol] + Lactose-6-phosphate [cytosol] | several | - | - | -
L-leucine transport via ABC system | ATP [cytosol] + H2O [cytosol] + L-Leucine [extracellular space] => ADP [cytosol] + H+ [cytosol] + L-Leucine [cytosol] + Phosphate [cytosol] | several | - | VC03_RS01975 and VC03_RS01980 and VC03_RS01985 and VC03_RS01990 and VC03_RS01995 | -
L leucine reversible transport via proton symport | H+ [extracellular space] + L-Leucine [extracellular space] <=> H+ [cytosol] + L-Leucine [cytosol] | several | - | brnQ | -
L LACt3 | L-Lactate [cytosol] + H+ [extracellular space] => H+ [cytosol] + L-Lactate [extracellular space] | several | - | WP_084710388.1 | -
Maltose transport via ABC system | ATP [cytosol] + H2O [cytosol] + Maltose [extracellular space] => ADP [cytosol] + H+ [cytosol] + Maltose [cytosol] + Phosphate [cytosol] | several | 3.6.3.19 | - | -
Maltotriose transport via ABC system | ATP [cytosol] + H2O [cytosol] + Maltotriose [extracellular space] => ADP [cytosol] + H+ [cytosol] + Maltotriose [cytosol] + Phosphate [cytosol] | several | 3.6.3 | - | -
D-mannose transport via PEP:Pyr PTS | Phosphoenolpyruvate [cytosol] + D-Mannose [extracellular space] => D-Mannose 6-phosphate [cytosol] + Pyruvate [cytosol] | several | - | VC03_RS04850 or (ptsP and VC03_RS04425 and VC03_RS04860) or (ptsP and VC03_RS04425 and VC03_RS06440 and VC03_RS06445 and VC03_RS06450) | -
L-methionine transport via ABC system | ATP [cytosol] + H2O [cytosol] + L-Methionine [extracellular space] => ADP [cytosol] + H+ [cytosol] + L-Methionine [cytosol] + Phosphate [cytosol] | several | - | (VC03_RS04485 and VC03_RS04490 and VC03_RS05215) or (VC03_RS04485 and VC03_RS04490 and WP_084710360.1) | -
L methionine S oxide transport via ABC system | ATP [cytosol] + H2O [cytosol] + L Methionine S oxide [extracellular space] => ADP [cytosol] + H+ [cytosol] + Phosphate [cytosol] + L Methionine S oxide [cytosol] | several | - | VC03_RS04485 and VC03_RS04490 and WP_084710360.1 | -
L methionine R oxide transport via ABC system | ATP [cytosol] + H2O [cytosol] + L methionine R oxide [extracellular space] => ADP [cytosol] + H+ [cytosol] + Phosphate [cytosol] + L methionine R oxide [cytosol] | several | - | VC03_RS04485 and VC03_RS04490 and WP_084710360.1 | -
Magnesium transport in/out via permease (no H+) | Magnesium [extracellular space] => Magnesium [cytosol] | several | - | mgtE | -
Manganese transport in via proton symport | H+ [extracellular space] + Mn2+ [extracellular space] => H+ [cytosol] + Mn2+ [cytosol] | several | - | - | -
Methanesulfonate transport via ABC system | ATP [cytosol] + H2O [cytosol] + Methanesulfonate [extracellular space] => ADP [cytosol] + H+ [cytosol] + Methanesulfonate [cytosol] + Phosphate [cytosol] | several | - | VC03_RS01210 and VC03_RS01215 and VC03_RS01220 | -
Nickel transport via ABC system | ATP [cytosol] + H2O [cytosol] + Nickel [extracellular space] => ADP [cytosol] + H+ [cytosol] + Nickel [cytosol] + Phosphate [cytosol] | several | 3.6.3.24 | - | -
Octadecanoate transport via proton symport | H+ [periplasm] + Octadecanoate (n-C18:0) [periplasm] => H+ [cytosol] + Octadecanoate (n-C18:0) [cytosol] | several | - | - | -
Octadecenoate transport via proton symport | H+ [periplasm] + Octadecenoate (n-C18:1) [periplasm] => H+ [cytosol] + Octadecenoate (n-C18:1) [cytosol] | several | - | - | -
L phenylalanine reversible transport via proton symport | H+ [extracellular space] + L-Phenylalanine [extracellular space] <=> H+ [cytosol] + L-Phenylalanine [cytosol] | several | - | - | -
Phosphate transport via ABC system | ATP [cytosol] + H2O [cytosol] + Phosphate [extracellular space] => ADP [cytosol] + H+ [cytosol] + 2 Phosphate [cytosol] | several | 3.6.3.27 | pstB | -
Phosphate transport in/out via three Na+ symporter | 3 Sodium [extracellular space] + Phosphate [extracellular space] => 3 Sodium [cytosol] + Phosphate [cytosol] | several | - | WP_046328889.1 | -
Putrescine transport via ABC system | ATP [cytosol] + H2O [cytosol] + Putrescine [extracellular space] => ADP [cytosol] + H+ [cytosol] + Phosphate [cytosol] + Putrescine [cytosol] | several | 3.6.3.31 | VC03_RS01940 and VC03_RS01945 and WP_046329240.1 and VC03_RS02020 | -
Riboflavin transport in via proton symport | H+ [extracellular space] + Riboflavin [extracellular space] => H+ [cytosol] + Riboflavin [cytosol] | several | - | - | -
Salicin transport via PEP:Pyr PTS | Phosphoenolpyruvate [cytosol] + Salicin [extracellular space] => Pyruvate [cytosol] + Salicin 6-phosphate [cytosol] | several | - | - | -
Spermidine transport via ABC system | ATP [cytosol] + H2O [cytosol] + Spermidine [extracellular space] => ADP [cytosol] + H+ [cytosol] + Phosphate [cytosol] + Spermidine [cytosol] | several | 3.6.3.31 | VC03_RS01940 and VC03_RS01945 and WP_046329240.1 and VC03_RS02020 | -
Sulfur diffusion | Sulfur [extracellular space] <=> Sulfur [cytosol] | several | - | none (spontaneous) | -
Sucrose transport via PEP:Pyr PTS | Phosphoenolpyruvate [cytosol] + Sucrose [extracellular space] => Pyruvate [cytosol] + Sucrose 6-phosphate [cytosol] | several | - | VC03_RS05115 | -
L tryptophan reversible transport via proton symport | H+ [extracellular space] + L-Tryptophan [extracellular space] <=> H+ [cytosol] + L-Tryptophan [cytosol] | several | - | - | -
Tetradecanoate transport via proton symport | H+ [periplasm] + Tetradecanoate (n-C14:0) [periplasm] => H+ [cytosol] + Tetradecanoate (n-C14:0) [cytosol] | several | - | - | -
L tyrosine reversible transport via proton symport | H+ [extracellular space] + L-Tyrosine [extracellular space] <=> H+ [cytosol] + L-Tyrosine [cytosol] | several | - | - | -
Uracil transport in via proton symport | H+ [extracellular space] + Uracil [extracellular space] => H+ [cytosol] + Uracil [cytosol] | several | - | WP_046328977.1 | -
L-valine transport via ABC system | ATP [cytosol] + H2O [cytosol] + L-Valine [extracellular space] => ADP [cytosol] + H+ [cytosol] + Phosphate [cytosol] + L-Valine [cytosol] | several | - | VC03_RS01975 and VC03_RS01980 and VC03_RS01985 and VC03_RS01990 and VC03_RS01995 | -
L valine reversible transport via proton symport | H+ [extracellular space] + L-Valine [extracellular space] <=> H+ [cytosol] + L-Valine [cytosol] | several | - | brnQ | -
D-xylose transport in via proton symport | H+ [extracellular space] + D-Xylose [extracellular space] => H+ [cytosol] + D-Xylose [cytosol] | several | - | - | -

Genes: VC03_RS02560, ptsP, VC03_RS04340, VC03_RS04425, VC03_RS01975, VC03_RS01980, VC03_RS01985, VC03_RS01990, VC03_RS01995, VC03_RS04730, VC03_RS02650, VC03_RS06625, VC03_RS00455, VC03_RS01375, VC03_RS04630, VC03_RS03980, VC03_RS05615, VC03_RS05620, VC03_RS05625, VC03_RS05640, obgE, VC03_RS00145, VC03_RS04535, VC03_RS00970, VC03_RS01640, VC03_RS04855, VC03_RS04860, VC03_RS06440, VC03_RS06445, VC03_RS06450, VC03_RS01325, VC03_RS01330, gltS, brnQ, WP_084710388.1, VC03_RS04850, VC03_RS04485, VC03_RS04490, VC03_RS05215, WP_084710360.1, mgtE, VC03_RS01210, VC03_RS01215, VC03_RS01220, pstB, WP_046328889.1, VC03_RS01940, VC03_RS01945, WP_046329240.1, VC03_RS02020, VC03_RS05115, WP_046328977.1

Subsystem: Transport